Lactobacillus rapi DSM 19907 = JCM 15042 (Tjmoutinho/Lactobacillus): Peptidoglycan biosynthesis
Organism: Lentilactobacillus rapi DSM 19907 = JCM 15042
7 reactions and 5 genes.
The model file names no subsystems; reactions are grouped by the subsystem or pathway that their identifiers have in BiGG, VMH, KEGG or MetaCyc, so a group may be only a fragment of its pathway.

1. UDP-N-acetylmuramoyl-L-alanyl-D-glutamate:L-lysine gamma-ligase (ADP-forming) (rxn02009_c), EC 6.3.2.7
   ATP + L-Lysine + UDP-N-acetylmuramoyl-L-alanyl-D-glutamate <=> ADP + Phosphate + H+ + UDP-N-acetylmuramoyl-L-alanyl-D-glutamyl-L-lysine  (cytosol)
   Genes: 1423795_._5_._peg_._276

2. Undecaprenyl-diphosphate phosphohydrolase (rxn03901_c), EC 3.6.1.27
   H2O + Bactoprenyl diphosphate => Phosphate + 2 H+ + Undecaprenylphosphate  (cytosol)
   Genes: 1423795_._5_._peg_._1207

3. UDPMurAc(oyl-L-Ala-D-gamma-Glu-L-Lys-D-Ala-D-Ala):undecaprenyl-phosphate phospho-N-acetylmuramoyl-pentapeptide-transferase (rxn03903_c), EC 2.7.8.13
   Undecaprenylphosphate + UDPMurAc(oyl-L-Ala-D-gamma-Glu-L-Lys-D-Ala-D-Ala) <=> UMP + MurAc(oyl-L-Ala-D-gamma-Glu-L-Lys-D-Ala-D-Ala)-diphospho- undecaprenol  (cytosol)
   Genes: 1423795_._5_._peg_._2102

4. UDP-N-acetylmuramoyl-L-alanyl-gamma-D-glutamyl-meso-2,6-diaminopimeloyl-D-alanyl-D-alanine:undecaprenyl-phosphate phospho-N-acetylmuramoyl-pentapeptide-transferase (rxn03904_c), EC 2.7.8.13
   Undecaprenylphosphate + UDP-N-acetylmuramoyl-L-alanyl-D-glutamyl-6-carboxy-L-lysyl-D-alanyl- D-alanine <=> UMP + Undecaprenyl-diphospho-N-acetylmuramoyl-L-alanyl-D-glutamyl-meso-2-6-diaminopimeloyl-D-alanyl-D-alanine  (cytosol)
   Genes: 1423795_._5_._peg_._2102

5. UDP-N-acetyl-D-glucosamine:undecaprenyl-diphospho-N-acetylmuramoyl-L-alanyl-gamma-D-glutamyl-meso-2,6-diaminopimeloyl-D-alanyl-D-alanine 4-beta-N-acetylglucosaminlytransferase (rxn03408_c), EC 2.4.1.227
   UDP-N-acetylglucosamine + Undecaprenyl-diphospho-N-acetylmuramoyl-L-alanyl-D-glutamyl-meso-2-6-diaminopimeloyl-D-alanyl-D-alanine <=> UDP + Undecaprenyl-diphospho-N-acetylmuramoyl--N-acetylglucosamine-L-ala-D-glu-meso-2-6-diaminopimeloyl-D-ala-D-ala  (cytosol)
   Genes: 1423795_._5_._peg_._2104

6. UDP-N-acetyl-D-glucosamine:N-acetyl-alpha-D-muramyl(oyl-L-Ala-gamma-D-Glu-L-Lys-D-Ala-D-Ala)-diphosphoundecaprenol 4-beta-N-acetylglucosaminlytransferase (rxn03933_c), EC 2.4.1.227
   UDP-N-acetylglucosamine + MurAc(oyl-L-Ala-D-gamma-Glu-L-Lys-D-Ala-D-Ala)-diphospho- undecaprenol <=> UDP + Undecaprenyl-diphospho-N-acetylmuramoyl-(N-acetylglucosamine)-L-alanyl-gamma-D-glutamyl-L-lysyl-D-alanyl-D-alanine  (cytosol)
   Genes: 1423795_._5_._peg_._2104

7. Undecaprenyl-diphospho-N-acetylmuramoyl-(N-acetylglucosamine)-L-alanyl-gamma-D-glutamyl-L-lysyl-D-alanyl-D-alanine:ammonia ligase (ADP-forming) (rxn03407_c), EC 6.3.5.-
   ATP + NH3 + Undecaprenyl-diphospho-N-acetylmuramoyl-(N-acetylglucosamine)-L-alanyl-gamma-D-glutamyl-L-lysyl-D-alanyl-D-alanine => ADP + Phosphate + H+ + Undecaprenyl-diphospho-N-acetylmuramoyl-(N-acetylglucosamine)-L-alanyl-D-isoglutaminyl-L-lysyl-D-alanyl-D-alanine  (cytosol)
   Genes: 1423795_._5_._peg_._285

Genes: 1423795_._5_._peg_._2104, 1423795_._5_._peg_._2102, 1423795_._5_._peg_._276, 1423795_._5_._peg_._285, 1423795_._5_._peg_._1207